One subsystem of coreModel_gimme (diCenzo-GC/Tn-Core), a genome-scale metabolic model of an organism or community that the file does not name: 9 reactions and 6 genes.
The model file names no subsystems; reactions are grouped by the subsystem or pathway that their identifiers have in BiGG, VMH, KEGG or MetaCyc, so a group may be only a fragment of its pathway.

- 2-Oxoglutarate + L-Tyrosine <-> L-Glutamate + p-hydroxyphenylpyruvate in the cytosol. L-Tyrosine:2-oxoglutarate aminotransferase (EC 2.6.1.1, 2.6.1.5, 2.6.1.57), encoded by smc00385. PROTEIN_ASSOCIATION:smc00385;KEGG_RID:R00734;PROTEIN_CLASS:2.6.1.5
- S-Adenosyl-L-methionine + 2-Octaprenyl-6-methoxy-1,4-benzoquinone -> H+ + S-Adenosyl-homocysteine + 2-Octaprenyl-3-methyl-6-methoxy-1,4-benzoquinone in the cytosol. rxn03397_c0 (EC 2.1.1.201), encoded by smc01155. PROTEIN_ASSOCIATION:ubiE;KEGG_RID:R04990;PROTEIN_CLASS:2.1.1.-
- NADPH + O2 + 2-Octaprenyl-3-methyl-6-methoxy-1,4-benzoquinone -> H2O + NADP + 2-Octaprenyl-3-methyl-5-hydroxy-6-methoxy-1,4-benzoquinone in the cytosol. 2-Octaprenyl-3-methyl-6-methoxy-1,4-benzoquinone ,NADPH2:oxygen (EC 1.14.13.-), encoded by unknown gene. PROTEIN_ASSOCIATION:Unknown;KEGG_RID:R06146;PROTEIN_CLASS:1.14.13.-
- S-Adenosyl-L-methionine + 2-Octaprenyl-3-methyl-5-hydroxy-6-methoxy-1,4-benzoquinone -> Ubiquinone-8 + S-Adenosyl-homocysteine in the cytosol. 3-demethylubiquinone-9 3-o-methyltransferase (EC 2.1.1.64), encoded by smc02440. PROTEIN_ASSOCIATION:UbiG;KEGG_RID:R05614;PROTEIN_CLASS:2.1.1.64
- Chorismate -> Pyruvate + 4-Hydroxybenzoate in the cytosol. chorismate pyruvate-lyase (4-hydroxybenzoate-forming) (EC 4.1.3.40), encoded by unknown gene. PROTEIN_ASSOCIATION:Unknown;KEGG_RID:R01302;PROTEIN_CLASS:4.1.3.40
- 4-Hydroxybenzoate + Farnesylfarnesylgeraniol -> PPi + 3-Octaprenyl-4-hydroxybenzoate in the cytosol. Hydroxybenzoate octaprenyltransferase (EC 2.5.1.-, 2.5.1.39), encoded by smc00988. PROTEIN_ASSOCIATION:ubiA;KEGG_RID:R05615;PROTEIN_CLASS:2.5.1.-
- H+ + 3-Octaprenyl-4-hydroxybenzoate -> CO2 + 2-Octaprenylphenol in the cytosol. Octaprenyl-hydroxybenzoate decarboxylase (EC 4.1.1.-), encoded by sma2219. PROTEIN_ASSOCIATION:((sma2219 or smb20135 or sma1285) or (smb20136 or sma2217 or sma1288));KEGG_RID:R04986;PROTEIN_CLASS:4.1.1.-
- H+ + NADPH + O2 + 2-Octaprenylphenol -> H2O + NADP + 2-Octaprenyl-6-hydroxyphenol in the cytosol. rxn03394 (EC 1.14.13.-), encoded by smc01156. PROTEIN_ASSOCIATION:aarF;KEGG_RID:R04987
- S-Adenosyl-L-methionine + 2-Octaprenyl-6-hydroxyphenol -> H+ + S-Adenosyl-homocysteine + 2-Octaprenyl-6-methoxyphenol in the cytosol. 2-octaprenyl-6-hydroxyphenol methylase (EC 2.1.1.222), encoded by smc02440. PROTEIN_ASSOCIATION:UbiG;KEGG_RID:R04988;PROTEIN_CLASS:2.1.1.64

Genes: smc00385, smc01155, sma2219, smc01156, smc00988, smc02440

Subsystem: Ubiquinone and other terpenoid-quinone biosynthesis